Dechloromonas_aromatica_RCB_SEED_model (elenagasl/regolith-fertilization-models): Geraniol degradation
Organism: Dechloromonas aromatica RCB
5 reactions and 5 genes.
The model file names no subsystems; reactions are grouped by the subsystem or pathway that their identifiers have in BiGG, VMH, KEGG or MetaCyc, so a group may be only a fragment of its pathway.

1. rxn07875 (rxn07875_c0), EC 1.2.1.-, 1.2.1.86
   H2O + NAD + Geranial <=> NADH + 2 H+ + Geranic acid  (cytosol_0)
   Genes: fig|159087.6.peg.863

2. geranoyl-CoA:carbon-dioxide ligase (ADP-forming) (rxn11569_c0), EC 6.4.1.5
   ATP + H2CO3 + Geranoyl-CoA <=> ADP + Phosphate + H+ + Isohexenyl-glutaconyl-CoA  (cytosol_0)
   Genes: fig|159087.6.peg.1236

3. rxn07876 (rxn07876_c0), EC 1.2.1.-
   H2O + NAD + (R)-(+)-Citronellal <=> NADH + 2 H+ + Citronellate  (cytosol_0)
   Genes: fig|159087.6.peg.863

4. rxn07885 (rxn07885_c0), EC 1.2.1.-
   H2O + NAD + (S)-(-)-Citronellal <=> NADH + 2 H+ + Citronellate  (cytosol_0)
   Genes: fig|159087.6.peg.863

5. 3-hydroxy-5-methylhex-4-enoyl-CoA:NAD+ oxidoreductase (rxn07883_c0), EC 1.1.1.35
   NAD + 3-Hydroxy-5-methylhex-4-enoyl-CoA <=> NADH + H+ + 5-Methyl-3-oxo-4-hexenoyl-CoA  (cytosol_0)
   Genes: fig|159087.6.peg.717 or fig|159087.6.peg.1529 or fig|159087.6.peg.2347